De Novo Triacylglycerol Biosynthesis TG(10:0/14:0/i-15:0) (SMP0031760, PW032659)

Organism: Homo sapiens
Category: Metabolic

Summary
A triglyceride (TG, triacylglycerol, TAG, or triacylglyceride) is an ester derived from glycerol and three fatty acids. Triglycerides are the main constituents of body fat in humans and other animals, as well as vegetable fat. They are also present in the blood to enable the bidirectional transference of adipose fat and blood glucose from the liver, and are a major component of human skin oils. (Wikipedia) De novo biosynthesis of triglycerides is also known as the phosphatidic acid pathway, and it is mainly associated with the liver and adipose tissue. All membrane-localized enzymes are coloured dark green in the image. First, dihydroxyacetone phosphate (or glycerone phosphate) from glycolysis is used by the cytosolic enzyme glycerol-3-phosphate dehydrogenase [NAD(+)] to synthesize sn-glycerol 3-phosphate. Second, the mitochondrial outer membrane enzyme glycerol-3-phosphate acyltransferase esterifies an acyl-group to the sn-1 position of sn-glycerol 3-phosphate to form 1-acyl-sn-glycerol 3-phosphate (lysophosphatidic acid or LPA). The next three steps are localized to the endoplasmic reticulum membrane. The enzyme 1-acyl-sn-glycerol-3-phosphate acyltransferase converts LPA into phosphatidic acid (1,2-diacyl-sn-glycerol 3-phosphate) by esterifying an acyl-group to the sn-2 position of the glycerol backbone. Next, magnesium-dependent phosphatidate phosphatase catalyzes the conversion of phosphatidic acid into diacylglycerol. Last, the enzyme diacylglycerol O-acyltransferase synthesizes triacylglycerol from diacylglycerol and a fatty acyl-CoA.

Reactions
1. NADH + Dihydroxyacetone phosphate + Hydrogen Ion => NAD + Glycerol 3-phosphate; catalyst: Glycerol-3-phosphate dehydrogenase [NAD(+)], cytoplasmic (GPD1)
2. Decanoyl-CoA + Glycerol 3-phosphate => Coenzyme A + LPA(10:0/0:0); catalyst: Glycerol-3-phosphate acyltransferase 1, mitochondrial (GPAM)
3. LPA(10:0/0:0) + Tetradecanoyl-CoA => Coenzyme A + PA(10:0/14:0); catalyst: 1-acyl-sn-glycerol-3-phosphate acyltransferase alpha (AGPAT1)
4. PA(10:0/14:0) + Water => DG(10:0/14:0/0:0) + Phosphate; catalyst: Phosphatidate phosphatase LPIN1 (LPIN1)
5. DG(10:0/14:0/0:0) + Isopentadecanoyl-CoA => Coenzyme A + TG(10:0/14:0/i-15:0); catalyst: Diacylglycerol O-acyltransferase 1 (DGAT1)

Linked pathways
Glycolysis via Dihydroxyacetone phosphate

Proteins
Glycerol-3-phosphate acyltransferase 1, mitochondrial (GPAM, Q9HCL2); Glycerol-3-phosphate dehydrogenase [NAD(+)], cytoplasmic (GPD1, P21695); 1-acyl-sn-glycerol-3-phosphate acyltransferase alpha (AGPAT1, Q99943); Diacylglycerol O-acyltransferase 1 (DGAT1, O75907); Phosphatidate phosphatase LPIN1 (LPIN1, Q14693)

Metabolites
Coenzyme A; DG(10:0/14:0/0:0); Decanoyl-CoA; Dihydroxyacetone phosphate; Glycerol 3-phosphate; Hydrogen Ion; Isopentadecanoyl-CoA; LPA(10:0/0:0); NAD; NADH; PA(10:0/14:0); Phosphate; TG(10:0/14:0/i-15:0); Tetradecanoyl-CoA; Water

References
PMID 18238778, PMID 21873652, PMID 16214399, PMID 8944226, PMID 24549054, PMID 7772607, PMID 14702039, PMID 17974005